Metabolic pathways - Kovacikia minuta (part 3 of 7)
KEGG pathway kov01100
Organism: Kovacikia minuta (Prokaryotes > Bacteria > Cyanobacteriota > Kovacikia)
The steps and any description are KEGG's general ones. This genome's genes are matched to them by orthology.

[De novo purine biosynthesis, PRPP + glutamine => IMP (module M00048, partly present)]
4) 5'-Phosphoribosyl-N-formylglycinamide <=> 2-(Formamido)-N1-(5'-phosphoribosyl)acetamidine. ATP + 5'-Phosphoribosyl-N-formylglycinamide + L-Glutamine + H2O <=> ADP + Orthophosphate + 2-(Formamido)-N1-(5'-phosphoribosyl)acetamidine + L-Glutamate (R04463, EC 6.3.5.3). Catalysed by phosphoribosylformylglycinamidine synthase subunit PurS: purS (K9N68_08530); phosphoribosylformylglycinamidine synthase subunit PurQ / glutaminase: purQ (K9N68_19310).
5) 2-(Formamido)-N1-(5'-phosphoribosyl)acetamidine <=> Aminoimidazole ribotide. ATP + 2-(Formamido)-N1-(5'-phosphoribosyl)acetamidine <=> ADP + Orthophosphate + Aminoimidazole ribotide (R04208, EC 6.3.3.1). Catalysed by phosphoribosylformylglycinamidine cyclo-ligase: purM (K9N68_19710).
6) Aminoimidazole ribotide <=> 5-Carboxyamino-1-(5-phospho-D-ribosyl)imidazole. ATP + Aminoimidazole ribotide + HCO3- <=> ADP + Orthophosphate + 5-Carboxyamino-1-(5-phospho-D-ribosyl)imidazole (R07404, EC 6.3.4.18). Catalysed by 5-(carboxyamino)imidazole ribonucleotide synthase: K9N68_00315.
7) 5-Carboxyamino-1-(5-phospho-D-ribosyl)imidazole <=> 1-(5-Phospho-D-ribosyl)-5-amino-4-imidazolecarboxylate (R07405, EC 5.4.99.18). Catalysed by 5-(carboxyamino)imidazole ribonucleotide mutase: purE (K9N68_26900).
8) 1-(5-Phospho-D-ribosyl)-5-amino-4-imidazolecarboxylate <=> 1-(5'-Phosphoribosyl)-5-amino-4-(N-succinocarboxamide)-imidazole. ATP + 1-(5-Phospho-D-ribosyl)-5-amino-4-imidazolecarboxylate + L-Aspartate <=> ADP + Orthophosphate + 1-(5'-Phosphoribosyl)-5-amino-4-(N-succinocarboxamide)-imidazole (R04591, EC 6.3.2.6). Catalysed by phosphoribosylaminoimidazole-succinocarboxamide synthase: K9N68_05385.
9) 1-(5'-Phosphoribosyl)-5-amino-4-(N-succinocarboxamide)-imidazole <=> 1-(5'-Phosphoribosyl)-5-amino-4-imidazolecarboxamide. 1-(5'-Phosphoribosyl)-5-amino-4-(N-succinocarboxamide)-imidazole <=> Fumarate + 1-(5'-Phosphoribosyl)-5-amino-4-imidazolecarboxamide (R04559, EC 4.3.2.2). Catalysed by adenylosuccinate lyase: purB.
10) 1-(5'-Phosphoribosyl)-5-amino-4-imidazolecarboxamide <=> 1-(5'-Phosphoribosyl)-5-formamido-4-imidazolecarboxamide. Reaction R04560 or R06975. No gene is listed for this step.
11) 1-(5'-Phosphoribosyl)-5-formamido-4-imidazolecarboxamide <=> IMP. Reaction R01127. No gene is listed for this step.

[Cobalamin biosynthesis, cobyrinate a,c-diamide => cobalamin (module M00122, partly present)]
1) Cob(II)yrinate a,c diamide <=> Adenosyl cobyrinate a,c diamide. 2 ATP + 2 Cob(II)yrinate a,c diamide + [Reduced NADPH---hemoprotein reductase] <=> 2 Triphosphate + 2 Adenosyl cobyrinate a,c diamide + [Oxidized NADPH---hemoprotein reductase] (R12184, EC 2.5.1.17). Catalysed by cob(I)alamin adenosyltransferase: K9N68_31545; cob(I)alamin adenosyltransferase: K9N68_01570, cobO (K9N68_11695).
2) Adenosyl cobyrinate a,c diamide <=> Adenosyl cobyrinate hexaamide. Adenosyl cobyrinate a,c diamide + 4 L-Glutamine + 4 ATP + 4 H2O <=> Adenosyl cobyrinate hexaamide + 4 L-Glutamate + 4 Orthophosphate + 4 ADP (R05225, EC 6.3.5.10). Catalysed by adenosylcobyric acid synthase: cobQ (K9N68_02285).
3) Adenosyl cobyrinate hexaamide <=> Adenosyl cobinamide. ATP + Adenosyl cobyrinate hexaamide + (R)-1-Aminopropan-2-ol <=> ADP + Orthophosphate + Adenosyl cobinamide (R07302, EC 6.3.1.10). Catalysed by adenosylcobinamide-phosphate synthase: cbiB (K9N68_07890).
4) Adenosyl cobinamide <=> Adenosyl cobinamide phosphate. Adenosyl cobinamide + ATP <=> Adenosyl cobinamide phosphate + ADP (R05221, EC 2.7.1.156). Catalysed by adenosylcobinamide kinase / adenosylcobinamide-phosphate guanylyltransferase: cobU (K9N68_11355). Alternatively: Adenosyl cobinamide + GTP <=> Adenosyl cobinamide phosphate + GDP (R06558, EC 2.7.1.156). Catalysed by adenosylcobinamide kinase / adenosylcobinamide-phosphate guanylyltransferase: cobU.
- Alternative to steps 3-4: Adenosyl cobyrinate hexaamide <=> Adenosyl cobinamide phosphate. Adenosyl cobyrinate hexaamide + D-1-Aminopropan-2-ol O-phosphate + ATP <=> Adenosyl cobinamide phosphate + ADP + Orthophosphate (R06529, EC 6.3.1.10). Catalysed by adenosylcobinamide-phosphate synthase: cbiB.
5) Adenosyl cobinamide phosphate <=> Adenosine-GDP-cobinamide. Adenosyl cobinamide phosphate + GTP <=> Adenosine-GDP-cobinamide + Diphosphate (R05222, EC 2.7.7.62). Catalysed by adenosylcobinamide kinase / adenosylcobinamide-phosphate guanylyltransferase: cobU.
6) New starting compound: Dimethylbenzimidazole <=> N1-(5-Phospho-alpha-D-ribosyl)-5,6-dimethylbenzimidazole. Reaction R04148. No gene is listed for this step.
7) N1-(5-Phospho-alpha-D-ribosyl)-5,6-dimethylbenzimidazole <=> alpha-Ribazole. Reaction R04594. No gene is listed for this step.
8) Adenosine-GDP-cobinamide + alpha-Ribazole <=> Cobamide coenzyme. Cobamide coenzyme + GMP <=> Adenosine-GDP-cobinamide + alpha-Ribazole (R05223, EC 2.7.8.26). Catalysed by adenosylcobinamide-GDP ribazoletransferase: cobS (K9N68_23745).

[C5 isoprenoid biosynthesis, non-mevalonate pathway (module M00096, partly present)]
1) D-Glyceraldehyde 3-phosphate + Pyruvate <=> 1-Deoxy-D-xylulose 5-phosphate. Pyruvate + D-Glyceraldehyde 3-phosphate <=> 1-Deoxy-D-xylulose 5-phosphate + CO2 (R05636, EC 2.2.1.7). Catalysed by 1-deoxy-D-xylulose-5-phosphate synthase: dxs (K9N68_21585).
2) 1-Deoxy-D-xylulose 5-phosphate <=> 2-C-Methyl-D-erythritol 4-phosphate. Reaction R05688. No gene is listed for this step.
3) 2-C-Methyl-D-erythritol 4-phosphate <=> 4-(Cytidine 5'-diphospho)-2-C-methyl-D-erythritol. 2-C-Methyl-D-erythritol 4-phosphate + CTP <=> 4-(Cytidine 5'-diphospho)-2-C-methyl-D-erythritol + Diphosphate (R05633, EC 2.7.7.60). Catalysed by 2-C-methyl-D-erythritol 4-phosphate cytidylyltransferase: ispD (K9N68_05000).
4) 4-(Cytidine 5'-diphospho)-2-C-methyl-D-erythritol <=> 2-Phospho-4-(cytidine 5'-diphospho)-2-C-methyl-D-erythritol. 4-(Cytidine 5'-diphospho)-2-C-methyl-D-erythritol + ATP <=> 2-Phospho-4-(cytidine 5'-diphospho)-2-C-methyl-D-erythritol + ADP (R05634, EC 2.7.1.148). Catalysed by 4-diphosphocytidyl-2-C-methyl-D-erythritol kinase: ispE (K9N68_33885).
5) 2-Phospho-4-(cytidine 5'-diphospho)-2-C-methyl-D-erythritol <=> 2-C-Methyl-D-erythritol 2,4-cyclodiphosphate. 2-Phospho-4-(cytidine 5'-diphospho)-2-C-methyl-D-erythritol <=> 2-C-Methyl-D-erythritol 2,4-cyclodiphosphate + CMP (R05637, EC 4.6.1.12). Catalysed by 2-C-methyl-D-erythritol 2,4-cyclodiphosphate synthase: ispF (K9N68_28925).
6) 2-C-Methyl-D-erythritol 2,4-cyclodiphosphate <=> 1-Hydroxy-2-methyl-2-butenyl 4-diphosphate. 2-C-Methyl-D-erythritol 2,4-cyclodiphosphate + 2 Reduced ferredoxin <=> 1-Hydroxy-2-methyl-2-butenyl 4-diphosphate + H2O + 2 Oxidized ferredoxin (R08689, EC 1.17.7.1). Catalysed by (E)-4-hydroxy-3-methylbut-2-enyl-diphosphate synthase: ispG (K9N68_00925). Alternatively: 1-Hydroxy-2-methyl-2-butenyl 4-diphosphate + H2O + Oxidized flavodoxin <=> 2-C-Methyl-D-erythritol 2,4-cyclodiphosphate + Reduced flavodoxin (R10859, EC 1.17.7.3). Catalysed by (E)-4-hydroxy-3-methylbut-2-enyl-diphosphate synthase: ispG.
7) 1-Hydroxy-2-methyl-2-butenyl 4-diphosphate <=> Isopentenyl diphosphate. 1-Hydroxy-2-methyl-2-butenyl 4-diphosphate + 2 Reduced ferredoxin + 2 H+ <=> Isopentenyl diphosphate + 2 Oxidized ferredoxin + H2O (R05884, EC 1.17.7.4). Catalysed by 4-hydroxy-3-methylbut-2-en-1-yl diphosphate reductase: K9N68_22675.
8) Isopentenyl diphosphate <=> Dimethylallyl diphosphate (R01123, EC 5.3.3.2). Catalysed by isopentenyl-diphosphate Delta-isomerase: fni (K9N68_28540).

[Lysine biosynthesis, DAP aminotransferase pathway, aspartate => lysine (module M00527, partly present)]
1) L-Aspartate <=> 4-Phospho-L-aspartate. Reaction R00480. No gene is listed for this step.
2) 4-Phospho-L-aspartate <=> L-Aspartate 4-semialdehyde. L-Aspartate 4-semialdehyde + Orthophosphate + NADP+ <=> 4-Phospho-L-aspartate + NADPH + H+ (R02291, EC 1.2.1.11). Catalysed by aspartate-semialdehyde dehydrogenase: K9N68_12175.
3) L-Aspartate 4-semialdehyde <=> (2S,4S)-4-Hydroxy-2,3,4,5-tetrahydrodipicolinate. L-Aspartate 4-semialdehyde + Pyruvate <=> (2S,4S)-4-Hydroxy-2,3,4,5-tetrahydrodipicolinate + H2O (R10147, EC 4.3.3.7). Catalysed by 4-hydroxy-tetrahydrodipicolinate synthase: dapA (K9N68_12170).
4) (2S,4S)-4-Hydroxy-2,3,4,5-tetrahydrodipicolinate <=> 2,3,4,5-Tetrahydrodipicolinate. 2,3,4,5-Tetrahydrodipicolinate + NAD+ + H2O <=> (2S,4S)-4-Hydroxy-2,3,4,5-tetrahydrodipicolinate + NADH + H+ (R04198, EC 1.17.1.8). Catalysed by 4-hydroxy-tetrahydrodipicolinate reductase: dapB (K9N68_17560). Alternatively: 2,3,4,5-Tetrahydrodipicolinate + NADP+ + H2O <=> (2S,4S)-4-Hydroxy-2,3,4,5-tetrahydrodipicolinate + NADPH + H+ (R04199, EC 1.17.1.8). Catalysed by 4-hydroxy-tetrahydrodipicolinate reductase: dapB.
5) 2,3,4,5-Tetrahydrodipicolinate <=> LL-2,6-Diaminoheptanedioate. LL-2,6-Diaminoheptanedioate + 2-Oxoglutarate <=> 2,3,4,5-Tetrahydrodipicolinate + L-Glutamate + H2O (R07613, EC 2.6.1.83). Catalysed by LL-diaminopimelate aminotransferase: K9N68_02770, K9N68_14260.
6) LL-2,6-Diaminoheptanedioate <=> meso-2,6-Diaminoheptanedioate (R02735, EC 5.1.1.7). Catalysed by diaminopimelate epimerase: dapF (K9N68_30065).
7) meso-2,6-Diaminoheptanedioate <=> L-Lysine. meso-2,6-Diaminoheptanedioate <=> L-Lysine + CO2 (R00451, EC 4.1.1.20). Catalysed by diaminopimelate decarboxylase: lysA (K9N68_02060), K9N68_28210.

[Cobalamin biosynthesis, aerobic, uroporphyrinogen III => precorrin 2 => cobyrinate a,c-diamide (module M00925, partly present)]
1) Uroporphyrinogen III <=> Precorrin 2. Reaction R03194 (cobA), as in step 1 of module M00924.
2) Precorrin 2 <=> Precorrin 3A. S-Adenosyl-L-methionine + Precorrin 2 <=> S-Adenosyl-L-homocysteine + Precorrin 3A + H+ (R03948, EC 2.1.1.130). Catalysed by precorrin-2/cobalt-factor-2 C20-methyltransferase: cobI.
3) Precorrin 3A <=> Precorrin 3B. Reaction R05217. No gene is listed for this step.
4) Precorrin 3B <=> Precorrin 4. S-Adenosyl-L-methionine + Precorrin 3B <=> S-Adenosyl-L-homocysteine + Precorrin 4 (R05180, EC 2.1.1.131). Catalysed by cobalt-precorrin 5A hydrolase / cobalt-factor III methyltransferase / precorrin-3B C17-methyltransferase: cobJ.
5) Precorrin 4 <=> Precorrin 5. S-Adenosyl-L-methionine + Precorrin 4 <=> S-Adenosyl-L-homocysteine + Precorrin 5 (R05181, EC 2.1.1.133). Catalysed by precorrin-4/cobalt-precorrin-4 C11-methyltransferase: cobM.
6) Precorrin 5 <=> Precorrin 6X. Reaction R05219. No gene is listed for this step.
7) Precorrin 6X <=> Precorrin 6Y. Precorrin 6Y + NADP+ <=> Precorrin 6X + NADPH + H+ (R05150, EC 1.3.1.54). Catalysed by precorrin-6A/cobalt-precorrin-6A reductase: K9N68_34355.
8) Precorrin 6Y <=> Precorrin 8X. Reaction R05149. No gene is listed for this step.
9) Precorrin 8X <=> Hydrogenobyrinate (R05177, EC 5.4.99.61). Catalysed by precorrin-8X/cobalt-precorrin-8 methylmutase: K9N68_19220.
10) Hydrogenobyrinate <=> Hydrogenobyrinate a,c diamide. Reaction R05224. No gene is listed for this step.
11) Hydrogenobyrinate a,c diamide <=> Cob(II)yrinate a,c diamide. Hydrogenobyrinate a,c diamide + Cobalt ion + ATP + H2O <=> Cob(II)yrinate a,c diamide + Orthophosphate + ADP + H+ (R05227, EC 6.6.1.2). Catalysed by cobaltochelatase CobN: cobN (K9N68_34620).

[Tocopherol/tocotorienol biosynthesis, homogentisate + phytyl/geranylgeranyl-PP => tocopherol/tocotorienol (module M00112, partly present)]
1) Phytyl diphosphate + Homogentisate <=> 2-Methyl-6-phytylquinol. Phytyl diphosphate + Homogentisate <=> 2-Methyl-6-phytylquinol + Diphosphate + CO2 (R07500, EC 2.5.1.115). Catalysed by homogentisate phytyltransferase / homogentisate geranylgeranyltransferase: K9N68_24365.
2) 2-Methyl-6-phytylquinol <=> 2,3-Dimethyl-5-phytylquinol. Reaction R07501. No gene is listed for this step.
3) 2,3-Dimethyl-5-phytylquinol <=> gamma-Tocopherol (R07502, EC 5.5.1.24). Catalysed by tocopherol cyclase: K9N68_14070.
4) gamma-Tocopherol <=> alpha-Tocopherol. Reaction R07236. No gene is listed for this step.
5) From the product of step 1: 2-Methyl-6-phytylquinol <=> delta-Tocopherol (R07503, EC 5.5.1.24). Catalysed by tocopherol cyclase: K9N68_14070.
6) delta-Tocopherol <=> beta-Tocopherol. Reaction R07504. No gene is listed for this step.
7) From the substrate of step 1: Geranylgeranyl diphosphate + Homogentisate <=> 6-Geranylgeranyl-2-methylbenzene-1,4-diol. Geranylgeranyl diphosphate + Homogentisate <=> Diphosphate + 6-Geranylgeranyl-2-methylbenzene-1,4-diol + CO2 (R10708, EC 2.5.1.116). Catalysed by homogentisate phytyltransferase / homogentisate geranylgeranyltransferase: K9N68_24365.
8) 6-Geranylgeranyl-2-methylbenzene-1,4-diol <=> 6-Geranylgeranyl-2,3-dimethylbenzene-1,4-diol. Reaction R10710. No gene is listed for this step.
9) 6-Geranylgeranyl-2,3-dimethylbenzene-1,4-diol <=> gamma-Tocotrienol. gamma-Tocotrienol <=> 6-Geranylgeranyl-2,3-dimethylbenzene-1,4-diol (R10624, EC 5.5.1.24). Catalysed by tocopherol cyclase: K9N68_14070.
10) gamma-Tocotrienol <=> alpha-Tocotrienol. Reaction R10491. No gene is listed for this step.
11) From the product of step 7: 6-Geranylgeranyl-2-methylbenzene-1,4-diol <=> delta-Tocotrienol. delta-Tocotrienol <=> 6-Geranylgeranyl-2-methylbenzene-1,4-diol (R10623, EC 5.5.1.24). Catalysed by tocopherol cyclase: K9N68_14070.
12) delta-Tocotrienol <=> beta-Tocotrienol. Reaction R10492. No gene is listed for this step.

[Riboflavin biosynthesis, plants and bacteria, GTP => riboflavin/FMN/FAD (module M00125, partly present)]
1) GTP <=> 2,5-Diamino-6-(5-phospho-D-ribosylamino)pyrimidin-4(3H)-one. GTP + 4 H2O <=> Formate + 2,5-Diamino-6-(5-phospho-D-ribosylamino)pyrimidin-4(3H)-one + 2 Orthophosphate (R00425, EC 3.5.4.25). Catalysed by 3,4-dihydroxy 2-butanone 4-phosphate synthase / GTP cyclohydrolase II: ribA (K9N68_09440).
2) 2,5-Diamino-6-(5-phospho-D-ribosylamino)pyrimidin-4(3H)-one <=> 5-Amino-6-(5'-phosphoribosylamino)uracil. 2,5-Diamino-6-(5-phospho-D-ribosylamino)pyrimidin-4(3H)-one + H2O <=> 5-Amino-6-(5'-phosphoribosylamino)uracil + Ammonia (R03459, EC 3.5.4.26). Catalysed by diaminohydroxyphosphoribosylaminopyrimidine deaminase / 5-amino-6-(5-phosphoribosylamino)uracil reductase: ribD (K9N68_15960).
3) 5-Amino-6-(5'-phosphoribosylamino)uracil <=> 5-Amino-6-(5'-phospho-D-ribitylamino)uracil. 5-Amino-6-(5'-phospho-D-ribitylamino)uracil + NADP+ <=> 5-Amino-6-(5'-phosphoribosylamino)uracil + NADPH + H+ (R03458, EC 1.1.1.193). Catalysed by diaminohydroxyphosphoribosylaminopyrimidine deaminase / 5-amino-6-(5-phosphoribosylamino)uracil reductase: ribD.
4) 5-Amino-6-(5'-phospho-D-ribitylamino)uracil <=> 5-Amino-6-(1-D-ribitylamino)uracil. Reaction R07280. No gene is listed for this step.
5) New starting compound: D-Ribulose 5-phosphate <=> L-3,4-Dihydroxybutan-2-one 4-phosphate. D-Ribulose 5-phosphate <=> L-3,4-Dihydroxybutan-2-one 4-phosphate + Formate (R07281, EC 4.1.99.12). Catalysed by 3,4-dihydroxy 2-butanone 4-phosphate synthase / GTP cyclohydrolase II: ribA.
6) 5-Amino-6-(1-D-ribitylamino)uracil + L-3,4-Dihydroxybutan-2-one 4-phosphate <=> 6,7-Dimethyl-8-(D-ribityl)lumazine. 5-Amino-6-(1-D-ribitylamino)uracil + L-3,4-Dihydroxybutan-2-one 4-phosphate <=> 6,7-Dimethyl-8-(D-ribityl)lumazine + 2 H2O + Orthophosphate (R04457, EC 2.5.1.78). Catalysed by 6,7-dimethyl-8-ribityllumazine synthase: ribH (K9N68_12265).
7) 6,7-Dimethyl-8-(D-ribityl)lumazine <=> Riboflavin. 2 6,7-Dimethyl-8-(D-ribityl)lumazine <=> Riboflavin + 5-Amino-6-(1-D-ribitylamino)uracil (R00066, EC 2.5.1.9). Catalysed by riboflavin synthase: ribE (K9N68_19315).
8) Riboflavin <=> FMN. Reaction R00549. No gene is listed for this step.
9) FMN <=> FAD. Reaction R00161. No gene is listed for this step.

[De novo pyrimidine biosynthesis, glutamine (+ PRPP) => UMP (module M00051, partly present)]
1) L-Glutamine <=> Carbamoyl phosphate. 2 ATP + L-Glutamine + HCO3- + H2O <=> 2 ADP + Orthophosphate + L-Glutamate + Carbamoyl phosphate (R00575, EC 6.3.5.5). Catalysed by carbamoyl-phosphate synthase small subunit: carA (K9N68_11145).
2) Carbamoyl phosphate <=> N-Carbamoyl-L-aspartate. Carbamoyl phosphate + L-Aspartate <=> Orthophosphate + N-Carbamoyl-L-aspartate (R01397, EC 2.1.3.2). Catalysed by aspartate carbamoyltransferase catalytic subunit: K9N68_14630.
3) N-Carbamoyl-L-aspartate <=> (S)-Dihydroorotate. (S)-Dihydroorotate + H2O <=> N-Carbamoyl-L-aspartate (R01993, EC 3.5.2.3). Catalysed by dihydroorotase: K9N68_22055, K9N68_30045, K9N68_30055.
4) (S)-Dihydroorotate <=> Orotate. (S)-Dihydroorotate + Quinone <=> Orotate + Hydroquinone (R01868, EC 1.3.5.2). Catalysed by dihydroorotate dehydrogenase: K9N68_20650.
5) Orotate + 5-Phospho-alpha-D-ribose 1-diphosphate <=> Orotidine 5'-phosphate. Orotidine 5'-phosphate + Diphosphate <=> Orotate + 5-Phospho-alpha-D-ribose 1-diphosphate (R01870, EC 2.4.2.10). Catalysed by orotate phosphoribosyltransferase: pyrE (K9N68_23650); uridine monophosphate synthetase: K9N68_17490.
6) Orotidine 5'-phosphate <=> UMP. Orotidine 5'-phosphate <=> UMP + CO2 (R00965, EC 4.1.1.23). Catalysed by orotidine-5'-phosphate decarboxylase: pyrF (K9N68_01695); uridine monophosphate synthetase: K9N68_17490.

[Methionine biosynthesis, aspartate => homoserine => methionine (module M00017, partly present)]
1) L-Aspartate <=> 4-Phospho-L-aspartate. Reaction R00480. No gene is listed for this step.
2) 4-Phospho-L-aspartate <=> L-Aspartate 4-semialdehyde. Reaction R02291 (K9N68_12175), as in step 2 of module M00527.
3) L-Aspartate 4-semialdehyde <=> L-Homoserine. L-Homoserine + NAD+ <=> L-Aspartate 4-semialdehyde + NADH + H+ (R01773, EC 1.1.1.3). Catalysed by homoserine dehydrogenase: K9N68_07675. Alternatively: L-Homoserine + NADP+ <=> L-Aspartate 4-semialdehyde + NADPH + H+ (R01775, EC 1.1.1.3). Catalysed by homoserine dehydrogenase: K9N68_07675.
4) L-Homoserine <=> O-Succinyl-L-homoserine. Succinyl-CoA + L-Homoserine <=> CoA + O-Succinyl-L-homoserine (R01777, EC 2.3.1.46). Catalysed by homoserine O-acetyltransferase/O-succinyltransferase: metX (K9N68_34560).
5) O-Succinyl-L-homoserine <=> L-Cystathionine. Reaction R03260. No gene is listed for this step.
6) From the product of step 3: L-Homoserine <=> O-Phospho-L-homoserine. ATP + L-Homoserine <=> ADP + O-Phospho-L-homoserine (R01771, EC 2.7.1.39). Catalysed by homoserine kinase: thrB (K9N68_07780).
7) O-Phospho-L-homoserine <=> L-Cystathionine. Reaction R13363. No gene is listed for this step.
8) L-Cystathionine <=> L-Homocysteine. Reaction R01286. No gene is listed for this step.
9) L-Homocysteine <=> L-Methionine. 5-Methyltetrahydrofolate + L-Homocysteine <=> Tetrahydrofolate + L-Methionine (R00946, EC 2.1.1.13). Catalysed by 5-methyltetrahydrofolate--homocysteine methyltransferase: metH (K9N68_09765).

[Pimeloyl-ACP biosynthesis, BioC-BioH pathway, malonyl-ACP => pimeloyl-ACP (module M00572, partly present)]
1) Malonyl-[acyl-carrier protein] <=> Malonyl-[acp] methyl ester. Reaction R09543. No gene is listed for this step.
2) Malonyl-[acp] methyl ester <=> 3-Ketoglutaryl-[acp] methyl ester. Malonyl-[acp] methyl ester + Malonyl-[acyl-carrier protein] <=> 3-Ketoglutaryl-[acp] methyl ester + CO2 + Acyl-carrier protein (R10115, EC 2.3.1.179). Catalysed by 3-oxoacyl-[acyl-carrier-protein] synthase II: fabF, K9N68_26015.
3) 3-Ketoglutaryl-[acp] methyl ester <=> 3-Hydroxyglutaryl-[acp] methyl ester. 3-Ketoglutaryl-[acp] methyl ester + NADPH + H+ <=> 3-Hydroxyglutaryl-[acp] methyl ester + NADP+ (R10116, EC 1.1.1.100). Catalysed by 3-oxoacyl-[acyl-carrier protein] reductase: fabG (K9N68_03005), K9N68_34875.
4) 3-Hydroxyglutaryl-[acp] methyl ester <=> Enoylglutaryl-[acp] methyl ester. Reaction R10117. No gene is listed for this step.
5) Enoylglutaryl-[acp] methyl ester <=> Glutaryl-[acp] methyl ester. Enoylglutaryl-[acp] methyl ester + NADPH + H+ <=> Glutaryl-[acp] methyl ester + NADP+ (R10118, EC 1.3.1.10). Catalysed by enoyl-[acyl-carrier protein] reductase I: fabI (K9N68_12465).
6) Glutaryl-[acp] methyl ester <=> 3-Ketopimeloyl-[acp] methyl ester. Glutaryl-[acp] methyl ester + Malonyl-[acyl-carrier protein] <=> 3-Ketopimeloyl-[acp] methyl ester + CO2 + Acyl-carrier protein (R10119, EC 2.3.1.179). Catalysed by 3-oxoacyl-[acyl-carrier-protein] synthase II: fabF, K9N68_26015.
7) 3-Ketopimeloyl-[acp] methyl ester <=> 3-Hydroxypimeloyl-[acp] methyl ester. 3-Ketopimeloyl-[acp] methyl ester + NADPH + H+ <=> 3-Hydroxypimeloyl-[acp] methyl ester + NADP+ (R10120, EC 1.1.1.100). Catalysed by 3-oxoacyl-[acyl-carrier protein] reductase: fabG, K9N68_34875.
8) 3-Hydroxypimeloyl-[acp] methyl ester <=> Enoylpimeloyl-[acp] methyl ester. Reaction R10121. No gene is listed for this step.
9) Enoylpimeloyl-[acp] methyl ester <=> Pimeloyl-[acyl-carrier protein] methyl ester. Enoylpimeloyl-[acp] methyl ester + NADPH + H+ <=> Pimeloyl-[acyl-carrier protein] methyl ester + NADP+ (R10122, EC 1.3.1.10). Catalysed by enoyl-[acyl-carrier protein] reductase I: fabI.
10) Pimeloyl-[acyl-carrier protein] methyl ester <=> Pimeloyl-[acyl-carrier protein]. Reaction R09725. No gene is listed for this step.

[Purine degradation, xanthine => urea (module M00546, partly present)]
1) Xanthine <=> Urate. Reaction R02103 (K9N68_16510, K9N68_16515, xdhA, xdhB, K9N68_16520), as in step 7 of module M00958.
2) Urate <=> 5-Hydroxyisourate. Urate + NADH + H+ + Oxygen <=> 5-Hydroxyisourate + NAD+ + H2O (R09514, EC 1.14.13.113). Catalysed by FAD-dependent urate hydroxylase: hpxO (K9N68_15320).
3) 5-Hydroxyisourate <=> 5-Hydroxy-2-oxo-4-ureido-2,5-dihydro-1H-imidazole-5-carboxylate. 5-Hydroxyisourate + H2O <=> 5-Hydroxy-2-oxo-4-ureido-2,5-dihydro-1H-imidazole-5-carboxylate (R06601, EC 3.5.2.17). Catalysed by 5-hydroxyisourate hydrolase: uraH (K9N68_15325).
4) 5-Hydroxy-2-oxo-4-ureido-2,5-dihydro-1H-imidazole-5-carboxylate <=> (S)-Allantoin. 5-Hydroxy-2-oxo-4-ureido-2,5-dihydro-1H-imidazole-5-carboxylate <=> (S)-Allantoin + CO2 (R06604, EC 4.1.1.97). Catalysed by 2-oxo-4-hydroxy-4-carboxy-5-ureidoimidazoline decarboxylase: uraD (K9N68_18610).
5) (S)-Allantoin <=> Allantoate. (S)-Allantoin + H2O <=> Allantoate (R02425, EC 3.5.2.5). Catalysed by allantoinase: puuE (K9N68_33270).
6) Allantoate <=> Urea. Reaction R02422. No gene is listed for this step.

[Pyrimidine deoxyribonucleotide biosynthesis, UDP => dTTP (module M00938, partly present)]
1) UDP <=> dUDP. Reaction R02018. No gene is listed for this step.
2) dUDP <=> dUTP. ATP + dUDP <=> ADP + dUTP (R02331, EC 2.7.4.6). Catalysed by nucleoside-diphosphate kinase: ndk.
3) dUTP <=> dUMP. dUTP + H2O <=> dUMP + Diphosphate (R02100, EC 3.6.1.23). Catalysed by dUTP diphosphatase: dut (K9N68_27990).
4) dUMP <=> dTMP. 5,10-Methylenetetrahydrofolate + dUMP + NADPH + H+ <=> Tetrahydrofolate + dTMP + NADP+ (R06613, EC 2.1.1.148). Catalysed by thymidylate synthase (FAD): thyX (K9N68_14320).
5) dTMP <=> dTDP. ATP + dTMP <=> ADP + dTDP (R02094, EC 2.7.4.9). Catalysed by dTMP kinase: tmk (K9N68_29985).
6) dTDP <=> dTTP. ATP + dTDP <=> ADP + dTTP (R02093, EC 2.7.4.6). Catalysed by nucleoside-diphosphate kinase: ndk.

[UDP-MurNAc biosynthesis, Fru-6P => UDP-MurNAc (module M00995, partly present)]
1) D-Fructose 6-phosphate <=> D-Glucosamine 6-phosphate. L-Glutamine + D-Fructose 6-phosphate <=> L-Glutamate + D-Glucosamine 6-phosphate (R00768, EC 2.6.1.16). Catalysed by glutamine---fructose-6-phosphate transaminase (isomerizing): glmS (K9N68_18070).
2) D-Glucosamine 6-phosphate <=> alpha-D-Glucosamine 1-phosphate. Reaction R02060. No gene is listed for this step.
3) alpha-D-Glucosamine 1-phosphate <=> N-Acetyl-alpha-D-glucosamine 1-phosphate. Acetyl-CoA + alpha-D-Glucosamine 1-phosphate <=> CoA + N-Acetyl-alpha-D-glucosamine 1-phosphate (R05332, EC 2.3.1.157). Catalysed by bifunctional UDP-N-acetylglucosamine pyrophosphorylase / glucosamine-1-phosphate N-acetyltransferase: glmU (K9N68_16620).
4) N-Acetyl-alpha-D-glucosamine 1-phosphate <=> UDP-N-acetyl-alpha-D-glucosamine. UTP + N-Acetyl-alpha-D-glucosamine 1-phosphate <=> Diphosphate + UDP-N-acetyl-alpha-D-glucosamine (R00416, EC 2.7.7.23). Catalysed by bifunctional UDP-N-acetylglucosamine pyrophosphorylase / glucosamine-1-phosphate N-acetyltransferase: glmU.
5) UDP-N-acetyl-alpha-D-glucosamine <=> UDP-N-acetyl-3-(1-carboxyvinyl)-D-glucosamine. Reaction R00660. No gene is listed for this step.
6) UDP-N-acetyl-3-(1-carboxyvinyl)-D-glucosamine <=> UDP-N-acetylmuramate. UDP-N-acetylmuramate + NAD+ <=> UDP-N-acetyl-3-(1-carboxyvinyl)-D-glucosamine + NADH + H+ (R03191, EC 1.3.1.98). Catalysed by UDP-N-acetylmuramate dehydrogenase: murB (K9N68_28775). Alternatively: UDP-N-acetylmuramate + NADP+ <=> UDP-N-acetyl-3-(1-carboxyvinyl)-D-glucosamine + NADPH + H+ (R03192, EC 1.3.1.98). Catalysed by UDP-N-acetylmuramate dehydrogenase: murB.

[Ornithine-ammonia cycle (module M00978, partly present)]
1) Ammonia <=> L-Glutamine. ATP + L-Glutamate + Ammonia <=> ADP + Orthophosphate + L-Glutamine (R00253, EC 6.3.1.2). Catalysed by glutamine synthetase: glnT (K9N68_02240), glnA (K9N68_09360), glnT (K9N68_09875), K9N68_24965.
2) L-Glutamine <=> Carbamoyl phosphate. Reaction R00575 (carA), as in step 1 of module M00051.
3) Carbamoyl phosphate <=> L-Citrulline. Carbamoyl phosphate + L-Ornithine <=> Orthophosphate + L-Citrulline (R01398, EC 2.1.3.3). Catalysed by ornithine carbamoyltransferase: argF (K9N68_28350).
4) L-Citrulline <=> N-(L-Arginino)succinate. Reaction R01954. No gene is listed for this step.
5) N-(L-Arginino)succinate <=> L-Arginine. N-(L-Arginino)succinate <=> Fumarate + L-Arginine (R01086, EC 4.3.2.1). Catalysed by argininosuccinate lyase: argH (K9N68_08220).
6) L-Arginine <=> CO2 + Ammonia. L-Arginine + 2 H2O <=> L-Ornithine + CO2 + 2 Ammonia (R13308, EC 3.5.3.27). Catalysed by arginine dihydrolase / ornithine cyclodeaminase: K9N68_25110.

[Methylcitrate cycle (module M00982, partly present)]
1) Oxaloacetate + Propanoyl-CoA <=> 2-Methylcitrate. 2-Methylcitrate + CoA <=> Propanoyl-CoA + Oxaloacetate + H2O (R00931, EC 2.3.3.5). Catalysed by 2-methylcitrate synthase: K9N68_30880.
2) 2-Methylcitrate <=> 2-Methyl-trans-aconitate. Reaction R11263. No gene is listed for this step.
3) 2-Methyl-trans-aconitate <=> (Z)-But-2-ene-1,2,3-tricarboxylate. Reaction R11264. No gene is listed for this step.
4) (Z)-But-2-ene-1,2,3-tricarboxylate <=> (2S,3R)-3-Hydroxybutane-1,2,3-tricarboxylate. (2S,3R)-3-Hydroxybutane-1,2,3-tricarboxylate <=> (Z)-But-2-ene-1,2,3-tricarboxylate + H2O (R04425, EC 4.2.1.99). Catalysed by aconitate hydratase 2 / 2-methylisocitrate dehydratase: acnB; aconitate hydratase A / 2-methylisocitrate dehydratase: K9N68_00590.
5) (2S,3R)-3-Hydroxybutane-1,2,3-tricarboxylate <=> Succinate. Reaction R00409. No gene is listed for this step.
6) Succinate <=> Fumarate. Reaction R02164 (K9N68_19290, K9N68_15650, K9N68_00115), as in step 8 of module M00009.
7) Fumarate <=> (S)-Malate. Reaction R01082 (fumC), as in step 9 of module M00009.
8) (S)-Malate <=> Oxaloacetate. Reaction R00342 (mdh), as in step 2 of module M00168.

[Shikimate pathway, phosphoenolpyruvate + erythrose-4P => chorismate (module M00022, partly present)]
1) Phosphoenolpyruvate + D-Erythrose 4-phosphate <=> 2-Dehydro-3-deoxy-D-arabino-heptonate 7-phosphate. Phosphoenolpyruvate + D-Erythrose 4-phosphate + H2O <=> 2-Dehydro-3-deoxy-D-arabino-heptonate 7-phosphate + Orthophosphate (R01826, EC 2.5.1.54). Catalysed by 3-deoxy-7-phosphoheptulonate synthase: K9N68_33290; 3-deoxy-7-phosphoheptulonate synthase: aroF (K9N68_31590).
2) 2-Dehydro-3-deoxy-D-arabino-heptonate 7-phosphate <=> 3-Dehydroquinate. 2-Dehydro-3-deoxy-D-arabino-heptonate 7-phosphate <=> 3-Dehydroquinate + Orthophosphate (R03083, EC 4.2.3.4). Catalysed by 3-dehydroquinate synthase: aroB (K9N68_01065).
3) 3-Dehydroquinate <=> 3-Dehydroshikimate. 3-Dehydroquinate <=> 3-Dehydroshikimate + H2O (R03084, EC 4.2.1.10). Catalysed by 3-dehydroquinate dehydratase II: aroQ (K9N68_27875).
4) 3-Dehydroshikimate <=> Shikimate. Reaction R02413. No gene is listed for this step.
5) Shikimate <=> Shikimate 3-phosphate. Reaction R02412. No gene is listed for this step.
6) Shikimate 3-phosphate <=> 5-O-(1-Carboxyvinyl)-3-phosphoshikimate. Reaction R03460. No gene is listed for this step.
7) 5-O-(1-Carboxyvinyl)-3-phosphoshikimate <=> Chorismate. 5-O-(1-Carboxyvinyl)-3-phosphoshikimate <=> Chorismate + Orthophosphate (R01714, EC 4.2.3.5). Catalysed by chorismate synthase: aroC (K9N68_18770).

[Deoxyribonucleotide biosynthesis, ADP/GDP/CDP/UDP => dATP/dGTP/dCTP/dUTP (module M00053, partly present)]
1) ADP <=> dADP. Reaction R02017. No gene is listed for this step.
2) dADP <=> dATP. ATP + dADP <=> ADP + dATP (R01137, EC 2.7.4.6). Catalysed by nucleoside-diphosphate kinase: ndk.
3) New starting compound: GDP <=> dGDP. Reaction R02019. No gene is listed for this step.
4) dGDP <=> dGTP. ATP + dGDP <=> ADP + dGTP (R01857, EC 2.7.4.6). Catalysed by nucleoside-diphosphate kinase: ndk.
5) New starting compound: CDP <=> dCDP. Reaction R02024. No gene is listed for this step.
6) dCDP <=> dCTP. ATP + dCDP <=> ADP + dCTP (R02326, EC 2.7.4.6). Catalysed by nucleoside-diphosphate kinase: ndk.
7) New starting compound: UDP <=> dUDP. Reaction R02018. No gene is listed for this step.
8) dUDP <=> dUTP. Reaction R02331 (ndk), as in step 2 of module M00938.

[ADP-LDmanHep biosynthesis, sedoheptulose-7P => ADP-LDmanHep (module M00064, partly present)]
1) Sedoheptulose 7-phosphate <=> D-glycero-beta-D-manno-Heptose 7-phosphate (R05645, EC 5.3.1.28). Catalysed by D-sedoheptulose 7-phosphate isomerase: K9N68_31480.
2) D-glycero-beta-D-manno-Heptose 7-phosphate <=> D-glycero-beta-D-manno-Heptose 1,7-bisphosphate. ATP + D-glycero-beta-D-manno-Heptose 7-phosphate <=> ADP + D-glycero-beta-D-manno-Heptose 1,7-bisphosphate (R05646, EC 2.7.1.167). Catalysed by D-glycero-beta-D-manno-heptose-7-phosphate kinase: K9N68_00475.
